Cardiolipin Biosynthesis CL(15:0/15:0/a-17:0/a-21:0) (SMP0204524)

Organism: Homo sapiens
Category: Metabolic

Summary:
Cardiolipin (CL) is an important component of the inner mitochondrial membrane where it constitutes about 20% of the total lipid composition. It is essential for the optimal function of numerous enzymes that are involved in mitochondrial energy metabolism (Wikipedia). Cardiolipin biosynthesis occurs mainly in the mitochondria, but there also exists an alternative synthesis route for CDP-diacylglycerol that takes place in the endoplasmic reticulum. This second route may supplement this pathway. All membrane-localized enzymes are coloured dark green in the image. First, dihydroxyacetone phosphate (or glycerone phosphate) from glycolysis is used by the cytosolic enzyme glycerol-3-phosphate dehydrogenase [NAD(+)] to synthesize sn-glycerol 3-phosphate. Second, the mitochondrial outer membrane enzyme glycerol-3-phosphate acyltransferase esterifies an acyl-group to the sn-1 position of sn-glycerol 3-phosphate to form 1-acyl-sn-glycerol 3-phosphate (lysophosphatidic acid or LPA). Third, the enzyme 1-acyl-sn-glycerol-3-phosphate acyltransferase converts LPA into phosphatidic acid (PA or 1,2-diacyl-sn-glycerol 3-phosphate) by esterifying an acyl-group to the sn-2 position of the glycerol backbone. PA is then transferred to the inner mitochondrial membrane to continue cardiolipin synthesis. Fourth, magnesium-dependent phosphatidate cytidylyltransferase catalyzes the conversion of PA into CDP-diacylglycerol. Fifth, CDP-diacylglycerol--glycerol-3-phosphate 3-phosphatidyltransferase synthesizes phosphatidylglycerophosphate (PGP). Sixth, phosphatidylglycerophosphatase and protein-tyrosine phosphatase dephosphorylates PGP to form phosphatidylglycerol (PG). Last, cardiolipin synthase catalyzes the synthesis of cardiolipin by transferring a phosphatidyl group from a second CDP-diacylglycerol to PG. It requires a divalent metal cation cofactor.

Reactions among these elements:
1. Dihydroxyacetone phosphate + NADH => Glycerol 3-phosphate + NAD; catalyst: Glycerol-3-phosphate dehydrogenase [NAD(+)], cytoplasmic (GPD1)
2. CDP-DG(15:0/15:0) + Glycerol 3-phosphate => PGP(15:0/15:0) + Cytidine monophosphate; catalyst: CDP-diacylglycerol--glycerol-3-phosphate 3-phosphatidyltransferase, mitochondrial
3. Pentadecanoyl-CoA + Glycerol 3-phosphate => Coenzyme A + LysoPA(15:0/0:0); catalyst: Glycerol-3-phosphate acyltransferase (GPAM), glycerol-3-phosphate acyltransferase
4. LysoPA(15:0/0:0) + Pentadecanoyl-CoA => Coenzyme A + PA(15:0/15:0); catalyst: 1-Acyl-sn-glycerol-3-phosphate acyltransferase epsilon

Proteins:
Glycerol-3-phosphate dehydrogenase [NAD(+)], cytoplasmic (GPD1, P21695); 1-Acyl-sn-glycerol-3-phosphate acyltransferase epsilon (AGPAT5, Q9NUQ2); Phosphatidate cytidylyltransferase 2 (CDS2, O95674); CDP-diacylglycerol--glycerol-3-phosphate 3-phosphatidyltransferase, mitochondrial (PGS1, Q32NB8); Phosphatidylglycerophosphatase and protein-tyrosine phosphatase 1 (PTPMT1, Q8WUK0); Cardiolipin synthase (CRLS1, Q9UJA2); Glycerol-3-phosphate acyltransferase

Genes in the diagram:
GPAM

Metabolites:
CDP-DG(15:0/15:0); CDP-DG(a-17:0/a-21:0); Coenzyme A; Cytidine monophosphate; Cytidine triphosphate; Dihydroxyacetone phosphate; Glycerol 3-phosphate; Hydrogen Ion; LysoPA(15:0/0:0); NAD; NADH; PA(15:0/15:0); Pentadecanoyl-CoA; PG(16:0/16:0); PGP(15:0/15:0); Phosphate; Pyrophosphate; Water

References:
PMID 16678169, PMID 21173190, PMID 22409430, PMID 16460752, PMID 24549054, PMID 7772607, PMID 14702039, PMID 17974005